# Metabolic pathways - Blautia wexlerae (part 1 of 5)
KEGG pathway bwx01100
Organism: Blautia wexlerae (Prokaryotes > Bacteria > Clostridia > Blautia)
Derived from the reference map by orthology, which does not show that the pathway is active here.
Class: Pathway map

[Fatty acid biosynthesis, elongation (module M00083, complete in this genome)]
1. Acetyl-[acyl-carrier protein] + Malonyl-[acyl-carrier protein] <=> Acetoacetyl-[acp]. Acetyl-[acyl-carrier protein] + Malonyl-[acyl-carrier protein] <=> Acetoacetyl-[acp] + CO2 + Acyl-carrier protein (R04355, EC 2.3.1.179). Catalysed by 3-oxoacyl-[acyl-carrier-protein] synthase II: fabF (NQ550_14365).
2. Acetoacetyl-[acp] <=> (3R)-3-Hydroxybutanoyl-[acyl-carrier protein]. (3R)-3-Hydroxybutanoyl-[acyl-carrier protein] + NADP+ <=> Acetoacetyl-[acp] + NADPH + H+ (R04533, EC 1.1.1.100). Catalysed by 3-oxoacyl-[acyl-carrier protein] reductase: fabG (NQ550_14370).
3. (3R)-3-Hydroxybutanoyl-[acyl-carrier protein] <=> But-2-enoyl-[acyl-carrier protein]. (3R)-3-Hydroxybutanoyl-[acyl-carrier protein] <=> But-2-enoyl-[acyl-carrier protein] + H2O (R04428, EC 4.2.1.59). Catalysed by 3-hydroxyacyl-[acyl-carrier-protein] dehydratase: fabZ (NQ550_14355).
4. But-2-enoyl-[acyl-carrier protein] <=> Butyryl-[acp]. Butyryl-[acp] + NAD+ <=> But-2-enoyl-[acyl-carrier protein] + NADH + H+ (R04429, EC 1.3.1.9). Catalysed by enoyl-[acyl-carrier protein] reductase / trans-2-enoyl-CoA reductase (NAD+): NQ550_06480.
5. Butyryl-[acp] + Malonyl-[acyl-carrier protein] <=> 3-Oxohexanoyl-[acp]. Butyryl-[acp] + Malonyl-[acyl-carrier protein] <=> 3-Oxohexanoyl-[acp] + CO2 + Acyl-carrier protein (R04952, EC 2.3.1.179). Catalysed by 3-oxoacyl-[acyl-carrier-protein] synthase II: fabF.
6. 3-Oxohexanoyl-[acp] <=> (3R)-3-Hydroxyhexanoyl-[acyl-carrier protein]. (3R)-3-Hydroxyhexanoyl-[acyl-carrier protein] + NADP+ <=> 3-Oxohexanoyl-[acp] + NADPH + H+ (R04953, EC 1.1.1.100). Catalysed by 3-oxoacyl-[acyl-carrier protein] reductase: fabG.
7. (3R)-3-Hydroxyhexanoyl-[acyl-carrier protein] <=> trans-Hex-2-enoyl-[acp]. (3R)-3-Hydroxyhexanoyl-[acyl-carrier protein] <=> trans-Hex-2-enoyl-[acp] + H2O (R04954, EC 4.2.1.59). Catalysed by 3-hydroxyacyl-[acyl-carrier-protein] dehydratase: fabZ.
8. trans-Hex-2-enoyl-[acp] <=> Hexanoyl-[acp]. Hexanoyl-[acp] + NAD+ <=> trans-Hex-2-enoyl-[acp] + NADH + H+ (R04955, EC 1.3.1.9). Catalysed by enoyl-[acyl-carrier protein] reductase / trans-2-enoyl-CoA reductase (NAD+): NQ550_06480.
9. Hexanoyl-[acp] + Malonyl-[acyl-carrier protein] <=> 3-Oxooctanoyl-[acp]. Hexanoyl-[acp] + Malonyl-[acyl-carrier protein] <=> 3-Oxooctanoyl-[acp] + CO2 + Acyl-carrier protein (R04957, EC 2.3.1.179). Catalysed by 3-oxoacyl-[acyl-carrier-protein] synthase II: fabF.
10. 3-Oxooctanoyl-[acp] <=> (3R)-3-Hydroxyoctanoyl-[acyl-carrier protein]. (3R)-3-Hydroxyoctanoyl-[acyl-carrier protein] + NADP+ <=> 3-Oxooctanoyl-[acp] + NADPH + H+ (R04536, EC 1.1.1.100). Catalysed by 3-oxoacyl-[acyl-carrier protein] reductase: fabG.
11. (3R)-3-Hydroxyoctanoyl-[acyl-carrier protein] <=> trans-Oct-2-enoyl-[acp]. (3R)-3-Hydroxyoctanoyl-[acyl-carrier protein] <=> trans-Oct-2-enoyl-[acp] + H2O (R04537, EC 4.2.1.59). Catalysed by 3-hydroxyacyl-[acyl-carrier-protein] dehydratase: fabZ.
12. trans-Oct-2-enoyl-[acp] <=> Octanoyl-[acp]. Octanoyl-[acp] + NAD+ <=> trans-Oct-2-enoyl-[acp] + NADH + H+ (R04958, EC 1.3.1.9). Catalysed by enoyl-[acyl-carrier protein] reductase / trans-2-enoyl-CoA reductase (NAD+): NQ550_06480.
13. Octanoyl-[acp] + Malonyl-[acyl-carrier protein] <=> 3-Oxodecanoyl-[acp]. Octanoyl-[acp] + Malonyl-[acyl-carrier protein] <=> 3-Oxodecanoyl-[acp] + CO2 + Acyl-carrier protein (R04960, EC 2.3.1.179). Catalysed by 3-oxoacyl-[acyl-carrier-protein] synthase II: fabF.
14. 3-Oxodecanoyl-[acp] <=> (3R)-3-Hydroxydecanoyl-[acyl-carrier protein]. (3R)-3-Hydroxydecanoyl-[acyl-carrier protein] + NADP+ <=> 3-Oxodecanoyl-[acp] + NADPH (R04534, EC 1.1.1.100). Catalysed by 3-oxoacyl-[acyl-carrier protein] reductase: fabG.
15. (3R)-3-Hydroxydecanoyl-[acyl-carrier protein] <=> trans-Dec-2-enoyl-[acp]. (3R)-3-Hydroxydecanoyl-[acyl-carrier protein] <=> trans-Dec-2-enoyl-[acp] + H2O (R04535, EC 4.2.1.59). Catalysed by 3-hydroxyacyl-[acyl-carrier-protein] dehydratase: fabZ.
16. trans-Dec-2-enoyl-[acp] <=> Decanoyl-[acp]. Decanoyl-[acp] + NAD+ <=> trans-Dec-2-enoyl-[acp] + NADH + H+ (R04961, EC 1.3.1.9). Catalysed by enoyl-[acyl-carrier protein] reductase / trans-2-enoyl-CoA reductase (NAD+): NQ550_06480.
17. Decanoyl-[acp] + Malonyl-[acyl-carrier protein] <=> 3-Oxododecanoyl-[acp]. Decanoyl-[acp] + Malonyl-[acyl-carrier protein] <=> 3-Oxododecanoyl-[acp] + CO2 + Acyl-carrier protein (R04963, EC 2.3.1.179). Catalysed by 3-oxoacyl-[acyl-carrier-protein] synthase II: fabF.
18. 3-Oxododecanoyl-[acp] <=> (3R)-3-Hydroxydodecanoyl-[acyl-carrier protein]. (3R)-3-Hydroxydodecanoyl-[acyl-carrier protein] + NADP+ <=> 3-Oxododecanoyl-[acp] + NADPH + H+ (R04964, EC 1.1.1.100). Catalysed by 3-oxoacyl-[acyl-carrier protein] reductase: fabG.
19. (3R)-3-Hydroxydodecanoyl-[acyl-carrier protein] <=> trans-Dodec-2-enoyl-[acp]. (3R)-3-Hydroxydodecanoyl-[acyl-carrier protein] <=> trans-Dodec-2-enoyl-[acp] + H2O (R04965, EC 4.2.1.59). Catalysed by 3-hydroxyacyl-[acyl-carrier-protein] dehydratase: fabZ.
20. trans-Dodec-2-enoyl-[acp] <=> Dodecanoyl-[acyl-carrier protein]. Dodecanoyl-[acyl-carrier protein] + NAD+ <=> trans-Dodec-2-enoyl-[acp] + NADH + H+ (R04724, EC 1.3.1.9). Catalysed by enoyl-[acyl-carrier protein] reductase / trans-2-enoyl-CoA reductase (NAD+): NQ550_06480.
21. Dodecanoyl-[acyl-carrier protein] + Malonyl-[acyl-carrier protein] <=> 3-Oxotetradecanoyl-[acp]. Dodecanoyl-[acyl-carrier protein] + Malonyl-[acyl-carrier protein] <=> 3-Oxotetradecanoyl-[acp] + CO2 + Acyl-carrier protein (R04726, EC 2.3.1.179). Catalysed by 3-oxoacyl-[acyl-carrier-protein] synthase II: fabF.
22. 3-Oxotetradecanoyl-[acp] <=> (3R)-3-Hydroxytetradecanoyl-[acyl-carrier protein]. (3R)-3-Hydroxytetradecanoyl-[acyl-carrier protein] + NADP+ <=> 3-Oxotetradecanoyl-[acp] + NADPH + H+ (R04566, EC 1.1.1.100). Catalysed by 3-oxoacyl-[acyl-carrier protein] reductase: fabG.
23. (3R)-3-Hydroxytetradecanoyl-[acyl-carrier protein] <=> trans-Tetradec-2-enoyl-[acp]. (3R)-3-Hydroxytetradecanoyl-[acyl-carrier protein] <=> trans-Tetradec-2-enoyl-[acp] + H2O (R04568, EC 4.2.1.59). Catalysed by 3-hydroxyacyl-[acyl-carrier-protein] dehydratase: fabZ.
24. trans-Tetradec-2-enoyl-[acp] <=> Tetradecanoyl-[acp]. Tetradecanoyl-[acp] + NAD+ <=> trans-Tetradec-2-enoyl-[acp] + NADH + H+ (R04966, EC 1.3.1.9). Catalysed by enoyl-[acyl-carrier protein] reductase / trans-2-enoyl-CoA reductase (NAD+): NQ550_06480.
25. Tetradecanoyl-[acp] + Malonyl-[acyl-carrier protein] <=> 3-Oxohexadecanoyl-[acp]. Tetradecanoyl-[acp] + Malonyl-[acyl-carrier protein] <=> 3-Oxohexadecanoyl-[acp] + CO2 + Acyl-carrier protein (R04968, EC 2.3.1.179). Catalysed by 3-oxoacyl-[acyl-carrier-protein] synthase II: fabF.
26. 3-Oxohexadecanoyl-[acp] <=> (3R)-3-Hydroxypalmitoyl-[acyl-carrier protein]. (3R)-3-Hydroxypalmitoyl-[acyl-carrier protein] + NADP+ <=> 3-Oxohexadecanoyl-[acp] + NADPH + H+ (R04543, EC 1.1.1.100). Catalysed by 3-oxoacyl-[acyl-carrier protein] reductase: fabG.
27. (3R)-3-Hydroxypalmitoyl-[acyl-carrier protein] <=> trans-Hexadec-2-enoyl-[acp]. (3R)-3-Hydroxypalmitoyl-[acyl-carrier protein] <=> trans-Hexadec-2-enoyl-[acp] + H2O (R04544, EC 4.2.1.59). Catalysed by 3-hydroxyacyl-[acyl-carrier-protein] dehydratase: fabZ.
28. trans-Hexadec-2-enoyl-[acp] <=> Hexadecanoyl-[acp]. Hexadecanoyl-[acp] + NAD+ <=> trans-Hexadec-2-enoyl-[acp] + NADH + H+ (R04969, EC 1.3.1.9). Catalysed by enoyl-[acyl-carrier protein] reductase / trans-2-enoyl-CoA reductase (NAD+): NQ550_06480.

[Valine/isoleucine biosynthesis, pyruvate => valine / 2-oxobutanoate => isoleucine (module M00019, complete in this genome)]
1. Pyruvate <=> (S)-2-Acetolactate. (S)-2-Acetolactate + CO2 <=> 2 Pyruvate (R00226, EC 2.2.1.6). Catalysed by acetolactate synthase I/II/III large subunit: ilvB (NQ550_11725), ilvB (NQ550_16200), NQ550_21125; acetolactate synthase I/III small subunit: ilvN (NQ550_07190), ilvN (NQ550_16205).
2. (S)-2-Acetolactate <=> 3-Hydroxy-3-methyl-2-oxobutanoic acid (R05071, EC 1.1.1.86). Catalysed by ketol-acid reductoisomerase: ilvC (NQ550_07195).
3. 3-Hydroxy-3-methyl-2-oxobutanoic acid => (R)-2,3-Dihydroxy-3-methylbutanoate. (R)-2,3-Dihydroxy-3-methylbutanoate + NADP+ <=> 3-Hydroxy-3-methyl-2-oxobutanoic acid + NADPH + H+ (R04440, EC 1.1.1.86). Catalysed by ketol-acid reductoisomerase: ilvC.
* Alternative to steps 2-3: (S)-2-Acetolactate => (R)-2,3-Dihydroxy-3-methylbutanoate. (R)-2,3-Dihydroxy-3-methylbutanoate + NADP+ <=> (S)-2-Acetolactate + NADPH + H+ (R04439, EC 1.1.1.86). Catalysed by ketol-acid reductoisomerase: ilvC.
4. (R)-2,3-Dihydroxy-3-methylbutanoate <=> 3-Methyl-2-oxobutanoic acid. (R)-2,3-Dihydroxy-3-methylbutanoate <=> 3-Methyl-2-oxobutanoic acid + H2O (R04441, EC 4.2.1.9). Catalysed by dihydroxy-acid dehydratase: ilvD (NQ550_11730).
5. 3-Methyl-2-oxobutanoic acid <=> L-Valine. L-Valine + 2-Oxoglutarate <=> 3-Methyl-2-oxobutanoic acid + L-Glutamate (R01214, EC 2.6.1.42). Catalysed by branched-chain amino acid aminotransferase: NQ550_04910.
6. New starting compound: 2-Oxobutanoate <=> (S)-2-Aceto-2-hydroxybutanoate. Pyruvate + 2-Oxobutanoate <=> (S)-2-Aceto-2-hydroxybutanoate + CO2 (R08648, EC 2.2.1.6). Catalysed by acetolactate synthase I/II/III large subunit: ilvB, NQ550_21125; acetolactate synthase I/III small subunit: ilvN.
7. (S)-2-Aceto-2-hydroxybutanoate <=> (R)-3-Hydroxy-3-methyl-2-oxopentanoate (R05069, EC 1.1.1.86). Catalysed by ketol-acid reductoisomerase: ilvC.
8. (R)-3-Hydroxy-3-methyl-2-oxopentanoate => (R)-2,3-Dihydroxy-3-methylpentanoate. (R)-2,3-Dihydroxy-3-methylpentanoate + NADP+ <=> (R)-3-Hydroxy-3-methyl-2-oxopentanoate + NADPH + H+ (R05068, EC 1.1.1.86). Catalysed by ketol-acid reductoisomerase: ilvC.
9. (R)-2,3-Dihydroxy-3-methylpentanoate <=> (S)-3-Methyl-2-oxopentanoic acid. (R)-2,3-Dihydroxy-3-methylpentanoate <=> (S)-3-Methyl-2-oxopentanoic acid + H2O (R05070, EC 4.2.1.9). Catalysed by dihydroxy-acid dehydratase: ilvD.
10. (S)-3-Methyl-2-oxopentanoic acid <=> L-Isoleucine. L-Isoleucine + 2-Oxoglutarate <=> (S)-3-Methyl-2-oxopentanoic acid + L-Glutamate (R02199, EC 2.6.1.42). Catalysed by branched-chain amino acid aminotransferase: NQ550_04910.

[Glycolysis (Embden-Meyerhof pathway), glucose => pyruvate (module M00001, complete in this genome)]
1. alpha-D-Glucose <=> alpha-D-Glucose 6-phosphate. ATP + alpha-D-Glucose <=> ADP + alpha-D-Glucose 6-phosphate (R01786, EC 2.7.1.2). Catalysed by glucokinase: NQ550_03525.
2. alpha-D-Glucose 6-phosphate <=> D-Fructose 6-phosphate (R13199, EC 5.3.1.9). Catalysed by glucose-6-phosphate isomerase: NQ550_19305.
3. D-Fructose 6-phosphate <=> D-Fructose 1,6-bisphosphate. ATP + D-Fructose 6-phosphate <=> ADP + D-Fructose 1,6-bisphosphate (R00756, EC 2.7.1.11). Catalysed by 6-phosphofructokinase 1: pfkA (NQ550_00410); ATP-dependent phosphofructokinase / diphosphate-dependent phosphofructokinase: NQ550_01635, NQ550_04340, NQ550_11625, NQ550_21445.
4. D-Fructose 1,6-bisphosphate <=> Glycerone phosphate + D-Glyceraldehyde 3-phosphate (R01068, EC 4.1.2.13). Catalysed by fructose-bisphosphate aldolase, class II: fba (NQ550_04570), NQ550_21390.
5. Glycerone phosphate <=> D-Glyceraldehyde 3-phosphate. D-Glyceraldehyde 3-phosphate <=> Glycerone phosphate (R01015, EC 5.3.1.1). Catalysed by triosephosphate isomerase (TIM): tpiA (NQ550_14135).
6. D-Glyceraldehyde 3-phosphate <=> 3-Phospho-D-glyceroyl phosphate. D-Glyceraldehyde 3-phosphate + Orthophosphate + NAD+ <=> 3-Phospho-D-glyceroyl phosphate + NADH + H+ (R01061, EC 1.2.1.12). Catalysed by glyceraldehyde 3-phosphate dehydrogenase (phosphorylating): gap (NQ550_14145).
7. 3-Phospho-D-glyceroyl phosphate <=> 3-Phospho-D-glycerate. ATP + 3-Phospho-D-glycerate <=> ADP + 3-Phospho-D-glyceroyl phosphate (R01512, EC 2.7.2.3). Catalysed by phosphoglycerate kinase: NQ550_14140.
8. 3-Phospho-D-glycerate <=> 2-Phospho-D-glycerate. 2-Phospho-D-glycerate <=> 3-Phospho-D-glycerate (R01518, EC 5.4.2.12). Catalysed by 2,3-bisphosphoglycerate-independent phosphoglycerate mutase: gpmI (NQ550_14100).
9. 2-Phospho-D-glycerate <=> Phosphoenolpyruvate. 2-Phospho-D-glycerate <=> Phosphoenolpyruvate + H2O (R00658, EC 4.2.1.11). Catalysed by enolase 1/2/3: eno (NQ550_06225), eno (NQ550_09490).
10. Phosphoenolpyruvate <=> Pyruvate. ATP + Pyruvate <=> ADP + Phosphoenolpyruvate (R00200, EC 2.7.1.40). Catalysed by pyruvate kinase: pyk (NQ550_16350).

[Lysine biosynthesis, DAP aminotransferase pathway, aspartate => lysine (module M00527, complete in this genome)]
1. L-Aspartate <=> 4-Phospho-L-aspartate. ATP + L-Aspartate <=> ADP + 4-Phospho-L-aspartate (R00480, EC 2.7.2.4). Catalysed by aspartate kinase: NQ550_05815, NQ550_18130.
2. 4-Phospho-L-aspartate <=> L-Aspartate 4-semialdehyde. L-Aspartate 4-semialdehyde + Orthophosphate + NADP+ <=> 4-Phospho-L-aspartate + NADPH + H+ (R02291, EC 1.2.1.11). Catalysed by aspartate-semialdehyde dehydrogenase: asd (NQ550_06680).
3. L-Aspartate 4-semialdehyde <=> (2S,4S)-4-Hydroxy-2,3,4,5-tetrahydrodipicolinate. L-Aspartate 4-semialdehyde + Pyruvate <=> (2S,4S)-4-Hydroxy-2,3,4,5-tetrahydrodipicolinate + H2O (R10147, EC 4.3.3.7). Catalysed by 4-hydroxy-tetrahydrodipicolinate synthase: dapA (NQ550_18200).
4. (2S,4S)-4-Hydroxy-2,3,4,5-tetrahydrodipicolinate <=> 2,3,4,5-Tetrahydrodipicolinate. 2,3,4,5-Tetrahydrodipicolinate + NAD+ + H2O <=> (2S,4S)-4-Hydroxy-2,3,4,5-tetrahydrodipicolinate + NADH + H+ (R04198, EC 1.17.1.8). Catalysed by 4-hydroxy-tetrahydrodipicolinate reductase: dapB (NQ550_18195). Alternatively: 2,3,4,5-Tetrahydrodipicolinate + NADP+ + H2O <=> (2S,4S)-4-Hydroxy-2,3,4,5-tetrahydrodipicolinate + NADPH + H+ (R04199, EC 1.17.1.8). Catalysed by 4-hydroxy-tetrahydrodipicolinate reductase: dapB.
5. 2,3,4,5-Tetrahydrodipicolinate <=> LL-2,6-Diaminoheptanedioate. LL-2,6-Diaminoheptanedioate + 2-Oxoglutarate <=> 2,3,4,5-Tetrahydrodipicolinate + L-Glutamate + H2O (R07613, EC 2.6.1.83). Catalysed by LL-diaminopimelate aminotransferase: NQ550_06930.
6. LL-2,6-Diaminoheptanedioate <=> meso-2,6-Diaminoheptanedioate (R02735, EC 5.1.1.7). Catalysed by diaminopimelate epimerase: dapF (NQ550_17165), dapF (NQ550_18150).
7. meso-2,6-Diaminoheptanedioate <=> L-Lysine. meso-2,6-Diaminoheptanedioate <=> L-Lysine + CO2 (R00451, EC 4.1.1.20). Catalysed by diaminopimelate decarboxylase: NQ550_07445.

[Gluconeogenesis, oxaloacetate => fructose-6P (module M00003, complete in this genome)]
1. Oxaloacetate <=> Phosphoenolpyruvate. ATP + Oxaloacetate <=> ADP + Phosphoenolpyruvate + CO2 (R00341, EC 4.1.1.49). Catalysed by phosphoenolpyruvate carboxykinase (ATP): pckA (NQ550_13925).
2. Phosphoenolpyruvate <=> 2-Phospho-D-glycerate. Reaction R00658 (eno), as in step 9 of module M00001.
3. 2-Phospho-D-glycerate <=> 3-Phospho-D-glycerate. Reaction R01518 (gpmI), as in step 8 of module M00001.
4. 3-Phospho-D-glycerate <=> 3-Phospho-D-glyceroyl phosphate. Reaction R01512 (NQ550_14140), as in step 7 of module M00001.
5. 3-Phospho-D-glyceroyl phosphate <=> D-Glyceraldehyde 3-phosphate. Reaction R01061 (gap), as in step 6 of module M00001.
6. D-Glyceraldehyde 3-phosphate <=> Glycerone phosphate. Reaction R01015 (tpiA), as in step 5 of module M00001.
7. Glycerone phosphate + D-Glyceraldehyde 3-phosphate <=> D-Fructose 1,6-bisphosphate. Reaction R01068 (fba, NQ550_21390), as in step 4 of module M00001.
8. D-Fructose 1,6-bisphosphate <=> D-Fructose 6-phosphate. D-Fructose 1,6-bisphosphate + H2O <=> D-Fructose 6-phosphate + Orthophosphate (R00762, EC 3.1.3.11). Catalysed by fructose-1,6-bisphosphatase III: NQ550_04935.

[Tryptophan biosynthesis, chorismate => tryptophan (module M00023, complete in this genome)]
1. Chorismate <=> Anthranilate. Chorismate + Ammonia <=> Anthranilate + Pyruvate + H2O (R00985, EC 4.1.3.27). Catalysed by anthranilate synthase component I: trpE (NQ550_15015); anthranilate synthase component II: NQ550_15010. Alternatively: Chorismate + L-Glutamine <=> Anthranilate + Pyruvate + L-Glutamate (R00986, EC 4.1.3.27). Catalysed by anthranilate synthase component I: trpE; anthranilate synthase component II: NQ550_15010.
2. Anthranilate <=> N-(5-Phospho-D-ribosyl)anthranilate. N-(5-Phospho-D-ribosyl)anthranilate + Diphosphate <=> Anthranilate + 5-Phospho-alpha-D-ribose 1-diphosphate (R01073, EC 2.4.2.18). Catalysed by anthranilate phosphoribosyltransferase: trpD (NQ550_15005).
3. N-(5-Phospho-D-ribosyl)anthranilate <=> 1-(2-Carboxyphenylamino)-1-deoxy-D-ribulose 5-phosphate (R03509, EC 5.3.1.24). Catalysed by phosphoribosylanthranilate isomerase: NQ550_14995.
4. 1-(2-Carboxyphenylamino)-1-deoxy-D-ribulose 5-phosphate <=> Indoleglycerol phosphate. 1-(2-Carboxyphenylamino)-1-deoxy-D-ribulose 5-phosphate <=> Indoleglycerol phosphate + CO2 + H2O (R03508, EC 4.1.1.48). Catalysed by indole-3-glycerol phosphate synthase: trpC (NQ550_15000).
5. Indoleglycerol phosphate <=> L-Tryptophan. L-Serine + Indoleglycerol phosphate <=> L-Tryptophan + D-Glyceraldehyde 3-phosphate + H2O (R02722, EC 4.2.1.20). Catalysed by tryptophan synthase alpha chain: trpA (NQ550_14985); tryptophan synthase beta chain: trpB (NQ550_14990).

[De novo pyrimidine biosynthesis, glutamine (+ PRPP) => UMP (module M00051, complete in this genome)]
1. L-Glutamine <=> Carbamoyl phosphate. 2 ATP + L-Glutamine + HCO3- + H2O <=> 2 ADP + Orthophosphate + L-Glutamate + Carbamoyl phosphate (R00575, EC 6.3.5.5). Catalysed by carbamoyl-phosphate synthase large subunit: carB (NQ550_02865); carbamoyl-phosphate synthase small subunit: NQ550_02860.
2. Carbamoyl phosphate <=> N-Carbamoyl-L-aspartate. Carbamoyl phosphate + L-Aspartate <=> Orthophosphate + N-Carbamoyl-L-aspartate (R01397, EC 2.1.3.2). Catalysed by aspartate carbamoyltransferase catalytic subunit: pyrB (NQ550_06365); aspartate carbamoyltransferase regulatory subunit: NQ550_06360.
3. N-Carbamoyl-L-aspartate <=> (S)-Dihydroorotate. (S)-Dihydroorotate + H2O <=> N-Carbamoyl-L-aspartate (R01993, EC 3.5.2.3). Catalysed by dihydroorotase: NQ550_05930.
4. (S)-Dihydroorotate <=> Orotate. (S)-Dihydroorotate + NAD+ <=> Orotate + H+ + NADH (R01869, EC 1.3.1.14). Catalysed by dihydroorotate dehydrogenase electron transfer subunit: NQ550_05940; dihydroorotate dehydrogenase (NAD+) catalytic subunit: NQ550_05945.
5. Orotate + 5-Phospho-alpha-D-ribose 1-diphosphate <=> Orotidine 5'-phosphate. Orotidine 5'-phosphate + Diphosphate <=> Orotate + 5-Phospho-alpha-D-ribose 1-diphosphate (R01870, EC 2.4.2.10). Catalysed by orotate phosphoribosyltransferase: pyrE (NQ550_05950).
6. Orotidine 5'-phosphate <=> UMP. Orotidine 5'-phosphate <=> UMP + CO2 (R00965, EC 4.1.1.23). Catalysed by orotidine-5'-phosphate decarboxylase: pyrF (NQ550_05935).

[Threonine biosynthesis, aspartate => homoserine => threonine (module M00018, complete in this genome)]
1. L-Aspartate <=> 4-Phospho-L-aspartate. Reaction R00480 (NQ550_05815, NQ550_18130), as in step 1 of module M00527.
2. 4-Phospho-L-aspartate <=> L-Aspartate 4-semialdehyde. Reaction R02291 (asd), as in step 2 of module M00527.
3. L-Aspartate 4-semialdehyde <=> L-Homoserine. L-Homoserine + NAD+ <=> L-Aspartate 4-semialdehyde + NADH + H+ (R01773, EC 1.1.1.3). Catalysed by homoserine dehydrogenase: NQ550_14105, NQ550_18135. Alternatively: L-Homoserine + NADP+ <=> L-Aspartate 4-semialdehyde + NADPH + H+ (R01775, EC 1.1.1.3). Catalysed by homoserine dehydrogenase: NQ550_14105, NQ550_18135.
4. L-Homoserine <=> O-Phospho-L-homoserine. ATP + L-Homoserine <=> ADP + O-Phospho-L-homoserine (R01771, EC 2.7.1.39). Catalysed by phosphoserine / homoserine phosphotransferase: thrH (NQ550_19260).
5. O-Phospho-L-homoserine <=> L-Threonine. O-Phospho-L-homoserine + H2O <=> L-Threonine + Orthophosphate (R01466, EC 4.2.3.1). Catalysed by threonine synthase: thrC (NQ550_10805).

[Ornithine biosynthesis, glutamate => ornithine (module M00028, complete in this genome)]
1. L-Glutamate <=> N-Acetyl-L-glutamate. Acetyl-CoA + L-Glutamate <=> CoA + N-Acetyl-L-glutamate (R00259, EC 2.3.1.1). Catalysed by glutamate N-acetyltransferase / amino-acid N-acetyltransferase: argJ (NQ550_02395).
2. N-Acetyl-L-glutamate <=> N-Acetyl-L-glutamate 5-phosphate. ATP + N-Acetyl-L-glutamate <=> ADP + N-Acetyl-L-glutamate 5-phosphate (R02649, EC 2.7.2.8). Catalysed by acetylglutamate kinase: argB (NQ550_02400).
3. N-Acetyl-L-glutamate 5-phosphate <=> N-Acetyl-L-glutamate 5-semialdehyde. N-Acetyl-L-glutamate 5-semialdehyde + Orthophosphate + NADP+ <=> N-Acetyl-L-glutamate 5-phosphate + NADPH + H+ (R03443, EC 1.2.1.38). Catalysed by N-acetyl-gamma-glutamyl-phosphate reductase: argC (NQ550_02390).
4. N-Acetyl-L-glutamate 5-semialdehyde <=> N-Acetylornithine. N-Acetylornithine + 2-Oxoglutarate <=> N-Acetyl-L-glutamate 5-semialdehyde + L-Glutamate (R02283, EC 2.6.1.11). Catalysed by acetylornithine/N-succinyldiaminopimelate aminotransferase: NQ550_02405.
5. N-Acetylornithine <=> L-Ornithine. N-Acetylornithine + L-Glutamate <=> L-Ornithine + N-Acetyl-L-glutamate (R02282, EC 2.3.1.35). Catalysed by glutamate N-acetyltransferase / amino-acid N-acetyltransferase: argJ.

[NAD biosynthesis, aspartate => quinolinate => NAD (module M00115, complete in this genome)]
1. L-Aspartate <=> Iminoaspartate. L-Aspartate + Oxygen <=> Iminoaspartate + Hydrogen peroxide (R00481, EC 1.4.3.16). Catalysed by L-aspartate oxidase: NQ550_02620.
2. Iminoaspartate <=> Quinolinate. Quinolinate + 2 H2O + Orthophosphate <=> Iminoaspartate + Glycerone phosphate (R04292, EC 2.5.1.72). Catalysed by quinolinate synthase: nadA (NQ550_02635).
3. Quinolinate <=> Nicotinate D-ribonucleotide. Nicotinate D-ribonucleotide + Diphosphate + CO2 <=> Quinolinate + 5-Phospho-alpha-D-ribose 1-diphosphate (R03348, EC 2.4.2.19). Catalysed by nicotinate-nucleotide pyrophosphorylase (carboxylating): nadC (NQ550_02625).
4. Nicotinate D-ribonucleotide <=> Deamino-NAD+. ATP + Nicotinate D-ribonucleotide <=> Diphosphate + Deamino-NAD+ (R03005, EC 2.7.7.18). Catalysed by nicotinate-nucleotide adenylyltransferase: nadD (NQ550_10410).
5. Deamino-NAD+ <=> NAD+. ATP + Deamino-NAD+ + L-Glutamine + H2O <=> AMP + Diphosphate + NAD+ + L-Glutamate (R00257, EC 6.3.5.1). Catalysed by NAD+ synthase (glutamine-hydrolysing): NQ550_15550.

[Pentose phosphate pathway, non-oxidative phase, fructose-6P => ribose-5P (module M00007, complete in this genome)]
1. D-Fructose 6-phosphate + D-Glyceraldehyde 3-phosphate <=> D-Erythrose 4-phosphate + D-Xylulose 5-phosphate (R01067, EC 2.2.1.1). Catalysed by transketolase: NQ550_01165, NQ550_01170, NQ550_01665, NQ550_01670.
2. D-Erythrose 4-phosphate + D-Fructose 6-phosphate <=> Sedoheptulose 7-phosphate + D-Glyceraldehyde 3-phosphate. Sedoheptulose 7-phosphate + D-Glyceraldehyde 3-phosphate <=> D-Erythrose 4-phosphate + D-Fructose 6-phosphate (R08575, EC 2.2.1.2). Catalysed by transaldolase: fsa (NQ550_01660).
3. Sedoheptulose 7-phosphate + D-Glyceraldehyde 3-phosphate <=> D-Ribose 5-phosphate + D-Xylulose 5-phosphate (R01641, EC 2.2.1.1). Catalysed by transketolase: NQ550_01165, NQ550_01170, NQ550_01665, NQ550_01670.
4. D-Xylulose 5-phosphate <=> D-Ribulose 5-phosphate. D-Ribulose 5-phosphate <=> D-Xylulose 5-phosphate (R01529, EC 5.1.3.1). Catalysed by ribulose-phosphate 3-epimerase: rpe (NQ550_17055).
5. D-Ribulose 5-phosphate <=> D-Ribose 5-phosphate. D-Ribose 5-phosphate <=> D-Ribulose 5-phosphate (R01056, EC 5.3.1.6). Catalysed by ribose 5-phosphate isomerase B: rpiB (NQ550_04490).

[Coenzyme A biosynthesis, pantothenate => CoA (module M00120, complete in this genome)]
1. Pantothenate <=> D-4'-Phosphopantothenate. ATP + Pantothenate <=> ADP + D-4'-Phosphopantothenate (R03018, EC 2.7.1.33). Catalysed by type III pantothenate kinase: NQ550_07270.
2. D-4'-Phosphopantothenate <=> (R)-4'-Phosphopantothenoyl-L-cysteine. CTP + D-4'-Phosphopantothenate + L-Cysteine <=> CMP + Diphosphate + (R)-4'-Phosphopantothenoyl-L-cysteine (R04231, EC 6.3.2.5). Catalysed by phosphopantothenoylcysteine decarboxylase / phosphopantothenate---cysteine ligase: coaBC (NQ550_07265).
3. (R)-4'-Phosphopantothenoyl-L-cysteine <=> Pantetheine 4'-phosphate. (R)-4'-Phosphopantothenoyl-L-cysteine <=> Pantetheine 4'-phosphate + CO2 (R03269, EC 4.1.1.36). Catalysed by phosphopantothenoylcysteine decarboxylase / phosphopantothenate---cysteine ligase: coaBC.
4. Pantetheine 4'-phosphate <=> Dephospho-CoA. ATP + Pantetheine 4'-phosphate <=> Diphosphate + Dephospho-CoA (R03035, EC 2.7.7.3). Catalysed by pantetheine-phosphate adenylyltransferase: coaD (NQ550_09105).
5. Dephospho-CoA <=> CoA. ATP + Dephospho-CoA <=> ADP + CoA (R00130, EC 2.7.1.24). Catalysed by dephospho-CoA kinase: coaE (NQ550_07485).

[C1-unit interconversion, prokaryotes (module M00140, complete in this genome)]
1. Tetrahydrofolate <=> 5,10-Methylenetetrahydrofolate. 5,10-Methylenetetrahydrofolate + Glycine + H2O <=> Tetrahydrofolate + L-Serine (R00945, EC 2.1.2.1). Catalysed by glycine hydroxymethyltransferase: NQ550_05080.
2. 5,10-Methylenetetrahydrofolate <=> 5,10-Methenyltetrahydrofolate. 5,10-Methylenetetrahydrofolate + NADP+ <=> 5,10-Methenyltetrahydrofolate + NADPH (R01220, EC 1.5.1.5). Catalysed by methylenetetrahydrofolate dehydrogenase (NADP+) / methenyltetrahydrofolate cyclohydrolase: NQ550_13475.
3. 5,10-Methenyltetrahydrofolate <=> 10-Formyltetrahydrofolate. 5,10-Methenyltetrahydrofolate + H2O <=> 10-Formyltetrahydrofolate + H+ (R01655, EC 3.5.4.9). Catalysed by methylenetetrahydrofolate dehydrogenase (NADP+) / methenyltetrahydrofolate cyclohydrolase: NQ550_13475; methenyltetrahydrofolate cyclohydrolase: NQ550_13480.
4. 10-Formyltetrahydrofolate <=> Tetrahydrofolate. Tetrahydrofolate + Formate + ATP <=> ADP + Orthophosphate + 10-Formyltetrahydrofolate (R00943, EC 6.3.4.3). Catalysed by formate--tetrahydrofolate ligase: NQ550_02045.

[Galactose degradation, Leloir pathway, galactose => alpha-D-glucose-1P (module M00632, complete in this genome)]
1. D-Galactose <=> alpha-D-Galactose (R10619, EC 5.1.3.3). Catalysed by aldose 1-epimerase: NQ550_10795.
2. alpha-D-Galactose <=> alpha-D-Galactose 1-phosphate. ATP + alpha-D-Galactose <=> ADP + alpha-D-Galactose 1-phosphate (R01092, EC 2.7.1.6). Catalysed by galactokinase: NQ550_19115.
3. alpha-D-Galactose 1-phosphate + UDP-glucose <=> UDP-alpha-D-galactose + D-Glucose 1-phosphate. UDP-glucose + alpha-D-Galactose 1-phosphate <=> D-Glucose 1-phosphate + UDP-alpha-D-galactose (R00955, EC 2.7.7.12). Catalysed by UDPglucose--hexose-1-phosphate uridylyltransferase: galT (NQ550_01540), galT (NQ550_12020).
4. UDP-alpha-D-galactose <=> UDP-glucose. UDP-glucose <=> UDP-alpha-D-galactose (R00291, EC 5.1.3.2). Catalysed by UDP-glucose 4-epimerase: galE (NQ550_03480).

[Leucine biosynthesis, 2-oxoisovalerate => 2-oxoisocaproate (module M00432, complete in this genome)]
1. 3-Methyl-2-oxobutanoic acid + Acetyl-CoA <=> alpha-Isopropylmalate. alpha-Isopropylmalate + CoA <=> Acetyl-CoA + 3-Methyl-2-oxobutanoic acid + H2O (R01213, EC 2.3.3.13). Catalysed by 2-isopropylmalate synthase: NQ550_10835.
2. alpha-Isopropylmalate => (2R,3S)-3-Isopropylmalate. alpha-Isopropylmalate <=> 2-Isopropylmaleate + H2O (R03968, EC 4.2.1.33). Catalysed by 3-isopropylmalate/(R)-2-methylmalate dehydratase large subunit: NQ550_21670, NQ550_21680; 3-isopropylmalate/(R)-2-methylmalate dehydratase small subunit: NQ550_21675, leuD (NQ550_21685). Then: (2R,3S)-3-Isopropylmalate <=> 2-Isopropylmaleate + H2O (R04001, EC 4.2.1.33). Catalysed by 3-isopropylmalate/(R)-2-methylmalate dehydratase large subunit: NQ550_21670, NQ550_21680; 3-isopropylmalate/(R)-2-methylmalate dehydratase small subunit: NQ550_21675, leuD.
3. (2R,3S)-3-Isopropylmalate <=> 4-Methyl-2-oxopentanoate. (2R,3S)-3-Isopropylmalate + NAD+ <=> (2S)-2-Isopropyl-3-oxosuccinate + NADH + H+ (R04426, EC 1.1.1.85). Catalysed by 3-isopropylmalate dehydrogenase: leuB (NQ550_11735). Then: 4-Methyl-2-oxopentanoate + CO2 <=> (2S)-2-Isopropyl-3-oxosuccinate (R01652). Non-enzymatic.

[dTDP-L-Rha biosynthesis, Glc-1P => dTDP-L-Rha (module M00793, complete in this genome)]
1. D-Glucose 1-phosphate <=> dTDP-glucose. dTTP + D-Glucose 1-phosphate <=> Diphosphate + dTDP-glucose (R02328, EC 2.7.7.24). Catalysed by glucose-1-phosphate thymidylyltransferase: rfbA (NQ550_06605).
2. dTDP-glucose <=> dTDP-4-oxo-6-deoxy-D-glucose. dTDP-glucose <=> dTDP-4-oxo-6-deoxy-D-glucose + H2O (R06513, EC 4.2.1.46). Catalysed by dTDP-glucose 4,6-dehydratase: rfbB (NQ550_06600).
3. dTDP-4-oxo-6-deoxy-D-glucose <=> dTDP-4-dehydro-beta-L-rhamnose (R06514, EC 5.1.3.13). Catalysed by dTDP-4-dehydrorhamnose 3,5-epimerase: rfbC (NQ550_02765).
4. dTDP-4-dehydro-beta-L-rhamnose <=> dTDP-L-rhamnose. dTDP-L-rhamnose + NADP+ <=> dTDP-4-dehydro-beta-L-rhamnose + NADPH + H+ (R02777, EC 1.1.1.133). Catalysed by dTDP-4-dehydrorhamnose reductase: rfbD (NQ550_06595).

[Thiamine salvage pathway, HMP/HET => TMP (module M00899, complete in this genome)]
1. 5-(2-Hydroxyethyl)-4-methylthiazole <=> 4-Methyl-5-(2-phosphooxyethyl)thiazole. ATP + 5-(2-Hydroxyethyl)-4-methylthiazole <=> ADP + 4-Methyl-5-(2-phosphooxyethyl)thiazole (R04448, EC 2.7.1.50). Catalysed by hydroxyethylthiazole kinase: thiM (NQ550_21545).
2. New starting compound: 4-Amino-5-hydroxymethyl-2-methylpyrimidine <=> 4-Amino-2-methyl-5-(phosphooxymethyl)pyrimidine. ATP + 4-Amino-5-hydroxymethyl-2-methylpyrimidine <=> ADP + 4-Amino-2-methyl-5-(phosphooxymethyl)pyrimidine (R03471, EC 2.7.1.49). Catalysed by hydroxymethylpyrimidine/phosphomethylpyrimidine kinase: thiD (NQ550_03335), thiD (NQ550_09775).
3. 4-Amino-2-methyl-5-(phosphooxymethyl)pyrimidine <=> 4-Amino-5-hydroxymethyl-2-methylpyrimidine diphosphate. ATP + 4-Amino-2-methyl-5-(phosphooxymethyl)pyrimidine <=> ADP + 4-Amino-5-hydroxymethyl-2-methylpyrimidine diphosphate (R04509, EC 2.7.4.7). Catalysed by hydroxymethylpyrimidine/phosphomethylpyrimidine kinase: thiD.
4. 4-Amino-5-hydroxymethyl-2-methylpyrimidine diphosphate + 4-Methyl-5-(2-phosphooxyethyl)thiazole <=> Thiamin monophosphate. 4-Amino-5-hydroxymethyl-2-methylpyrimidine diphosphate + 4-Methyl-5-(2-phosphooxyethyl)thiazole <=> Diphosphate + Thiamin monophosphate (R03223, EC 2.5.1.3). Catalysed by thiamine-phosphate pyrophosphorylase: thiE (NQ550_03330), thiE (NQ550_09780).

[Serine biosynthesis, glycerate-3P => serine (module M00020, complete in this genome)]
1. 3-Phospho-D-glycerate <=> 3-Phosphonooxypyruvate. 3-Phospho-D-glycerate + NAD+ <=> 3-Phosphonooxypyruvate + NADH + H+ (R01513, EC 1.1.1.95). Catalysed by D-3-phosphoglycerate dehydrogenase / 2-oxoglutarate reductase: NQ550_11715.
2. 3-Phosphonooxypyruvate <=> O-Phospho-L-serine. O-Phospho-L-serine + 2-Oxoglutarate <=> 3-Phosphonooxypyruvate + L-Glutamate (R04173, EC 2.6.1.52). Catalysed by phosphoserine aminotransferase: serC (NQ550_11720).
3. O-Phospho-L-serine <=> L-Serine. O-Phospho-L-serine + H2O <=> L-Serine + Orthophosphate (R00582, EC 3.1.3.3). Catalysed by phosphoserine / homoserine phosphotransferase: thrH.

[Proline biosynthesis, glutamate => proline (module M00015, complete in this genome)]
1. L-Glutamate <=> L-Glutamyl 5-phosphate. ATP + L-Glutamate <=> ADP + L-Glutamyl 5-phosphate (R00239, EC 2.7.2.11). Catalysed by glutamate 5-kinase: proB (NQ550_10740).
2. L-Glutamyl 5-phosphate <=> L-Glutamate 5-semialdehyde. L-Glutamate 5-semialdehyde + Orthophosphate + NADP+ <=> L-Glutamyl 5-phosphate + NADPH + H+ (R03313, EC 1.2.1.41). Catalysed by glutamate-5-semialdehyde dehydrogenase: NQ550_10725.
